AGORA2 Streptococcus pyogenes SSI 1: Alanine and aspartate metabolism
Organism: Streptococcus pyogenes SSI 1
5 reactions and 4 genes.

1. Alanine Racemase, EC 5.1.1.1
   L-alanine <-> D-alanine  (cytosol)
   Genes: SPS_RS01715

2. D-alanine--D-alanine ligase (EC 6.3.2.4)
   2 D-alanine + ATP -> ADP + D-Alanyl-D-alanine + proton + hydrogenphosphate  (cytosol)

3. asparagine synthetase, EC 6.3.1.1
   L-aspartate + ATP + Ammonium -> AMP + L-asparagine + proton + Diphosphate  (cytosol)
   Genes: SPS_RS03600

4. L-Asparagine Amidohydrolase / Cyanoamino Acid Metabolism / Nitrogen Metabolism Ec:3.5.1.1 Ec:3.5.1.38
   L-asparagine + Water -> L-aspartate + Ammonium  (cytosol)
   Genes: SPS_RS01790

5. Aspartate Transaminase, EC 2.6.1.1
   2-Oxoglutarate + L-aspartate <-> L-glutamate + Oxaloacetate  (cytosol)
   Genes: SPS_RS07225

Genes: SPS_RS01715, SPS_RS03600, SPS_RS07225, SPS_RS01790